One subsystem of Path2Models BMID000000142103, a genome-scale metabolic model of Pasteurella multocida subsp. multocida str. 3480: 15 reactions and 14 genes.
The model assigns no subsystems; reactions are grouped by the KEGG pathway of their KEGG reaction, so a group may be only a fragment of its pathway. Arrows are two-way because the pipeline did not curate directions.

reaction | equation | compartment | EC | gene rule | PMID
D-Ribulose-5-phosphate 3-epimerase | D-xylulose 5-phosphate(2-) <-> D-ribulose 5-phosphate(2-) | intracellular | 5.1.3.1 | NT08PM_1956 or NT08PM_2185 | -
ATP:3-dehydro-L-gulonate 6-phosphotransferase | H(+) + 3-dehydro-L-gulonate 6-phosphate + ADP <-> ATP + 3-dehydro-L-gulonate | intracellular | 2.7.1.53 | NT08PM_2219 | -
3-Dehydro-L-gulonate:NAD+ 2-oxidoreductase | H(+) + NADH(2-) + 2,3-diketogulonate <-> 3-dehydro-L-gulonate + NAD(+) | intracellular | 1.1.1.130 | NT08PM_2210 | -
3-Dehydro-L-gulonate:NADP+ 2-oxidoreductase | H(+) + NADPH + 2,3-diketogulonate <-> NADP(+) + 3-dehydro-L-gulonate | intracellular | 1.1.1.130 | NT08PM_2210 | -
UDP-glucose:NAD+ 6-oxidoreductase | H2O + UDP-D-glucose(2-) + 2 NAD(+) <-> 3 H(+) + 2 NADH(2-) + UDP-alpha-D-glucuronate(3-) | intracellular | 1.1.1.22 | NT08PM_0487 | -
L-ribulose-5-phosphate 4-epimerase | D-xylulose 5-phosphate(2-) <-> L-ribulose 5-phosphate(2-) | intracellular | 5.1.3.4 | NT08PM_2222 | -
L-ribulose-5-phosphate 3-epimerase | L-xylulose 5-phosphate(2-) <-> L-ribulose 5-phosphate(2-) | intracellular | 5.-.-.-, 5.1.3.1, 5.1.3.22 | NT08PM_2221 | -
ATP:D-xylulose 5-phosphotransferase | H(+) + D-xylulose 5-phosphate(2-) + ADP <-> ATP + D-Xylulose | intracellular | 2.7.1.17 | NT08PM_1674 | -
D-xylose aldose-ketose-isomerase | D-xylose <-> D-Xylulose | intracellular | 5.3.1.5 | NT08PM_1675 | -
UTP:alpha-D-glucose-1-phosphate uridylyltransferase | H(+) + diphosphate(3-) + UDP-D-glucose(2-) <-> H(+) + UTP (3-) + alpha-D-glucose 1-phosphate(2-) | intracellular | 2.7.7.9 | NT08PM_2176 | -
D-glucuronate aldose-ketose-isomerase | D-glucopyranuronate <-> D-fructuronate | intracellular | 5.3.1.12 | NT08PM_1670 | -
D-mannonate hydro-lyase | H2O + 2-dehydro-3-deoxy-D-gluconate <-> D-mannonate | intracellular | 4.2.1.8 | NT08PM_1663 | -
D-Galacturonate aldose-ketose-isomerase | D-Tagaturonate <-> alpha-D-galacturonate | intracellular | 5.3.1.12 | NT08PM_1670 | -
3-dehydro-L-gulonate-6-phosphate carboxy-lyase | H(+) + 3-dehydro-L-gulonate 6-phosphate <-> L-xylulose 5-phosphate(2-) + CO(2) | intracellular | 4.1.1.85 | NT08PM_0501 or NT08PM_2220 | -
ATP:L-xylulose 5-phosphotransferase | H(+) + L-xylulose 5-phosphate(2-) + ADP <-> ATP + L-Xylulose | intracellular | 2.7.1.53 | NT08PM_2219 | -

Genes: NT08PM_1956, NT08PM_2185, NT08PM_2219, NT08PM_2222, NT08PM_2221, NT08PM_1674, NT08PM_1675, NT08PM_2176, NT08PM_0487, NT08PM_1670, NT08PM_1663, NT08PM_2210, NT08PM_0501, NT08PM_2220

Subsystem: Pentose and glucuronate interconversions